Path2Models BMID000000140768: Glutathione metabolism
Organism: Streptomyces griseus subsp. griseus (strain JCM 4626 / NBRC 13350)
14 reactions and 13 genes.
The model assigns no subsystems; reactions are grouped by the KEGG pathway of their KEGG reaction, so a group may be only a fragment of its pathway. Arrows are two-way because the pipeline did not curate directions.

- CO(2) + D-ribulose 5-phosphate(2-) + NADPH <=> 6-phosphonatooxy-D-gluconate + NADP(+) in the intracellular. 6-phospho-D-gluconate:NADP+ 2-oxidoreductase (decarboxylating) (EC 1.1.1.-, 1.1.1.44), encoded by SGR_3702 or SGR_769. KEGG R01528.
- H(+) + 6-O-phosphono-D-glucono-1,5-lactone + NADPH <=> NADP(+) + beta-D-glucose 6-phosphate(2-) in the intracellular. D-glucose-6-phosphate:NADP+ 1-oxidoreductase (EC 1.1.1.49), encoded by SGR_5586. KEGG R00835, R02736.
- CO(2) + 2-oxoglutarate + NADPH <=> NADP(+) + isocitrate(3-) in the intracellular. Isocitrate:NADP+ oxidoreductase (decarboxylating) (EC 1.1.1.42), encoded by SGR_1224. KEGG R00267.
- H(+) + 5'-S-methyl-5'-thioadenosine + spermine(4+) <=> spermidine(3+) + S-adenosylmethioninaminium in the intracellular. S-adenosylmethioninamine:spermidine 3-aminopropyltransferase (EC 2.5.1.16, 2.5.1.22), encoded by SGR_3422. KEGG R02869.
- H(+) + spermidine(3+) + 5'-S-methyl-5'-thioadenosine <=> putrescine + S-adenosylmethioninaminium in the intracellular. S-adenosylmethioninamine:putrescine 3-aminopropyltransferase (EC 2.5.1.16), encoded by SGR_3422. KEGG R01920.
- H(+) + 5'-S-methyl-5'-thioadenosine + aminopropylcadaverine <=> S-adenosylmethioninaminium + cadaverine in the intracellular. S-adenosylmethioninamine:cadaverine 3-aminopropyltransferase (EC 2.5.1.16), encoded by SGR_3422. KEGG R08359.
- H2O + R-S-Glutathione <=> H(+) + R-S-Cysteinylglycine + L-glutamate in the intracellular. (5-Glutamyl)-peptide:amino-acid 5-glutamyltransferase (EC 2.3.2.2), encoded by SGR_1239. KEGG R03916.
- H2O + R-S-Cysteinylglycine <=> S-alkyl-L-cysteine + glycine in the intracellular. R04951 (EC 3.4.11.1, 3.4.11.2, 3.4.11.23, 3.4.13.-), encoded by SGR_4885 or SGR_4890 or SGR_5510 or SGR_5331. KEGG R04951.
- H2O + L-cysteinylglycine <=> glycine + L-cysteine zwitterion in the intracellular. L-cysteinylglycine dipeptidase (EC 3.4.11.1, 3.4.11.2, 3.4.11.23, 3.4.13.-, 3.4.13.18, 3.4.13.3), encoded by SGR_4885 or SGR_4890 or SGR_5510 or SGR_5331. KEGG R00899.
- H(+) + L-gamma-glutamyl-L-cysteinate(1-) + ADP + phosphate <=> ATP + L-cysteine zwitterion + L-glutamate in the intracellular. L-glutamate:L-cysteine gamma-ligase (ADP-forming) (EC 6.3.2.2), encoded by SGR_695. KEGG R00894.
- H2O + glutathione <=> L-cysteinylglycine + L-glutamate in the intracellular. glutathione gamma-glutamylaminopeptidase (EC 2.3.2.2, 3.4.11.4, 3.4.19.13), encoded by SGR_1239. KEGG R00494.
- H(+) + an L-amino acid + glutathione <=> 5-L-glutamyl amino acid + L-cysteinylglycine in the intracellular. glutathione:L-amino-acid 5-glutamyltransferase (EC 2.3.2.2), encoded by SGR_1239. KEGG R01262.
- 2 H2O + ATP + 5-oxo-L-prolinate <=> H(+) + ADP + L-glutamate + phosphate in the intracellular. 5-oxo-L-proline amidohydrolase (ATP-hydrolysing) (EC 3.5.2.9), encoded by SGR_6121. KEGG R00251.
- hydrogen peroxide + 2 glutathione <=> glutathione disulfide(2-) + 2 H2O in the intracellular. glutathione:hydrogen-peroxide oxidoreductase (EC 1.11.1.9), encoded by SGR_6312. KEGG R00274.